Arachidonic acid metabolism in Homo sapiens
Subsystem of blankName (QuantitativeBiology/ai-hackathon-humangem), a genome-scale metabolic model of Homo sapiens. It holds 138 reactions and 107 genes.

reaction | equation | compartment | EC | gene rule | PMID
MAR00931 | arachidonate + H+ + NADPH + O2 -> 7-HETE + H2O + NADP+ | cytosol | 1.14.14.1 | CYP3A43 or CYP2D6 or CYP3A5 or CYP2C18 or CYP2E1 or CYP2J2 or CYP19A1 or CYP1B1 or CYP2C9 or CYP2C8 or CYP1A1 or CYP1A2 or CYP4B1 or CYP2U1 or CYP3A4 or CYP3A7 or CYP2C19 or CYP2S1 or CYP4F11 or CYP4Z1 or CYP4F12 or CYP4X1 or CYP4F8 or CYP2B6 or CYP2F1 or CYP2A13 or CYP2A7 or CYP2A6 | -
MAR00932 | arachidonate + H+ + NADPH + O2 -> 8-HETE + H2O + NADP+ | cytosol | 1.14.14.1 | CYP3A43 or CYP2D6 or CYP3A5 or CYP2C18 or CYP2E1 or CYP2J2 or CYP19A1 or CYP1B1 or CYP2C9 or CYP2C8 or CYP1A1 or CYP1A2 or CYP4B1 or CYP2U1 or CYP3A4 or CYP3A7 or CYP2C19 or CYP2S1 or CYP4F11 or CYP4Z1 or CYP4F12 or CYP4X1 or CYP4F8 or CYP2B6 or CYP2F1 or CYP2A13 or CYP2A7 or CYP2A6 | -
MAR00933 | arachidonate + H+ + NADPH + O2 -> 9-HETE + H2O + NADP+ | cytosol | 1.14.14.1 | CYP3A43 or CYP2D6 or CYP3A5 or CYP2C18 or CYP2E1 or CYP2J2 or CYP19A1 or CYP1B1 or CYP2C9 or CYP2C8 or CYP1A1 or CYP1A2 or CYP4B1 or CYP2U1 or CYP3A4 or CYP3A7 or CYP2C19 or CYP2S1 or CYP4F11 or CYP4Z1 or CYP4F12 or CYP4X1 or CYP4F8 or CYP2B6 or CYP2F1 or CYP2A13 or CYP2A7 or CYP2A6 | -
MAR00934 | arachidonate + H+ + NADPH + O2 -> 10-HETE + H2O + NADP+ | cytosol | 1.14.14.1, 1.14.15.3 | CYP3A43 or CYP2D6 or CYP3A5 or CYP2C18 or CYP2E1 or CYP2J2 or CYP19A1 or CYP1B1 or CYP2C9 or CYP2C8 or CYP1A1 or CYP1A2 or CYP4B1 or CYP2U1 or CYP3A4 or CYP3A7 or CYP2C19 or CYP2S1 or CYP4F11 or CYP4Z1 or CYP4F12 or CYP4X1 or CYP4F8 or CYP2B6 or CYP2F1 or CYP2A13 or CYP2A7 or CYP2A6 or CYP4A22 or CYP4A11 | -
MAR00935 | arachidonate + H+ + NADPH + O2 -> 11-HETE + H2O + NADP+ | cytosol | 1.14.14.1 | CYP3A43 or CYP2D6 or CYP3A5 or CYP2C18 or CYP2E1 or CYP2J2 or CYP19A1 or CYP1B1 or CYP2C9 or CYP2C8 or CYP1A1 or CYP1A2 or CYP4B1 or CYP2U1 or CYP3A4 or CYP3A7 or CYP2C19 or CYP2S1 or CYP4F11 or CYP4Z1 or CYP4F12 or CYP4X1 or CYP4F8 or CYP2B6 or CYP2F1 or CYP2A13 or CYP2A7 or CYP2A6 | -
MAR00936 | arachidonate + H+ + NADPH + O2 -> 13-HETE + H2O + NADP+ | cytosol | 1.14.14.1 | CYP3A43 or CYP2D6 or CYP3A5 or CYP2C18 or CYP2E1 or CYP2J2 or CYP19A1 or CYP1B1 or CYP2C9 or CYP2C8 or CYP1A1 or CYP1A2 or CYP4B1 or CYP2U1 or CYP3A4 or CYP3A7 or CYP2C19 or CYP2S1 or CYP4F11 or CYP4Z1 or CYP4F12 or CYP4X1 or CYP4F8 or CYP2B6 or CYP2F1 or CYP2A13 or CYP2A7 or CYP2A6 | -
MAR00937 | arachidonate + H+ + NADPH + O2 -> 16(R)-HETE + H2O + NADP+ | cytosol | 1.14.14.1 | CYP3A43 or CYP2D6 or CYP3A5 or CYP2C18 or CYP2E1 or CYP2J2 or CYP19A1 or CYP1B1 or CYP2C9 or CYP2C8 or CYP1A1 or CYP1A2 or CYP4B1 or CYP2U1 or CYP3A4 or CYP3A7 or CYP2C19 or CYP2S1 or CYP4F11 or CYP4Z1 or CYP4F12 or CYP4X1 or CYP4F8 or CYP2B6 or CYP2F1 or CYP2A13 or CYP2A7 or CYP2A6 | -
MAR00938 | arachidonate + H+ + NADPH + O2 -> 17-HETE + H2O + NADP+ | cytosol | 1.14.14.1 | CYP3A43 or CYP2D6 or CYP3A5 or CYP2C18 or CYP2E1 or CYP2J2 or CYP19A1 or CYP1B1 or CYP2C9 or CYP2C8 or CYP1A1 or CYP1A2 or CYP4B1 or CYP2U1 or CYP3A4 or CYP3A7 or CYP2C19 or CYP2S1 or CYP4F11 or CYP4Z1 or CYP4F12 or CYP4X1 or CYP4F8 or CYP2B6 or CYP2F1 or CYP2A13 or CYP2A7 or CYP2A6 | -
MAR00939 | arachidonate + H+ + NADPH + O2 -> 18-HETE + H2O + NADP+ | cytosol | 1.14.14.1 | CYP3A43 or CYP2D6 or CYP3A5 or CYP2C18 or CYP2E1 or CYP2J2 or CYP19A1 or CYP1B1 or CYP2C9 or CYP2C8 or CYP1A1 or CYP1A2 or CYP4B1 or CYP2U1 or CYP3A4 or CYP3A7 or CYP2C19 or CYP2S1 or CYP4F11 or CYP4Z1 or CYP4F12 or CYP4X1 or CYP4F8 or CYP2B6 or CYP2F1 or CYP2A13 or CYP2A7 or CYP2A6 | -
MAR00940 | arachidonate + H+ + NADPH + O2 -> 19(S)-HETE + H2O + NADP+ | cytosol | 1.14.14.1 | CYP3A43 or CYP2D6 or CYP3A5 or CYP2C18 or CYP2E1 or CYP2J2 or CYP19A1 or CYP1B1 or CYP2C9 or CYP2C8 or CYP1A1 or CYP1A2 or CYP4B1 or CYP2U1 or CYP3A4 or CYP3A7 or CYP2C19 or CYP2S1 or CYP4F11 or CYP4Z1 or CYP4F12 or CYP4X1 or CYP4F8 or CYP2B6 or CYP2F1 or CYP2A13 or CYP2A7 or CYP2A6 | -
MAR00942 | arachidonate + H+ + NADPH + O2 -> 5,6-EET + H2O + NADP+ | cytosol | 1.14.14.1 | CYP3A43 or CYP2D6 or CYP3A5 or CYP2C18 or CYP2E1 or CYP2J2 or CYP19A1 or CYP1B1 or CYP2C9 or CYP2C8 or CYP1A1 or CYP1A2 or CYP4B1 or CYP2U1 or CYP3A4 or CYP3A7 or CYP2C19 or CYP2S1 or CYP4F11 or CYP4Z1 or CYP4F12 or CYP4X1 or CYP4F8 or CYP2B6 or CYP2F1 or CYP2A13 or CYP2A7 or CYP2A6 | -
5,6-EET hydrolase | 5,6-EET + H2O -> 5,6-DHET | cytosol | 3.3.2.9, 3.3.2.10 | EPHX2 or EPHX1 | -
MAR00943 | arachidonate + FADH2 + O2 -> 5,6-EET + FAD + H2O | cytosol | 1.14.14.1 | CYP3A43 or CYP2D6 or CYP3A5 or CYP2C18 or CYP2E1 or CYP2J2 or CYP19A1 or CYP1B1 or CYP2C9 or CYP2C8 or CYP1A1 or CYP1A2 or CYP4B1 or CYP2U1 or CYP3A4 or CYP3A7 or CYP2C19 or CYP2S1 or CYP4F11 or CYP4Z1 or CYP4F12 or CYP4X1 or CYP4F8 or CYP2B6 or CYP2F1 or CYP2A13 or CYP2A7 or CYP2A6 | 8651708
MAR00944 | arachidonate + FADH2 + O2 -> 5,6-EET + FAD + H2O | endoplasmic reticulum | 1.14.14.1 | CYP3A43 or CYP2D6 or CYP3A5 or CYP2C18 or CYP2E1 or CYP2J2 or CYP19A1 or CYP1B1 or CYP2C9 or CYP2C8 or CYP1A1 or CYP1A2 or CYP4B1 or CYP2U1 or CYP3A4 or CYP3A7 or CYP2C19 or CYP2S1 or CYP4F11 or CYP4Z1 or CYP4F12 or CYP4X1 or CYP4F8 or CYP2B6 or CYP2F1 or CYP2A13 or CYP2A7 or CYP2A6 | 8651708
MAR00946 | arachidonate + H+ + NADPH + O2 -> 8,9-EET + H2O + NADP+ | cytosol | 1.14.14.1 | CYP3A43 or CYP2D6 or CYP3A5 or CYP2C18 or CYP2E1 or CYP2J2 or CYP19A1 or CYP1B1 or CYP2C9 or CYP2C8 or CYP1A1 or CYP1A2 or CYP4B1 or CYP2U1 or CYP3A4 or CYP3A7 or CYP2C19 or CYP2S1 or CYP4F11 or CYP4Z1 or CYP4F12 or CYP4X1 or CYP4F8 or CYP2B6 or CYP2F1 or CYP2A13 or CYP2A7 or CYP2A6 | -
8,9-EET hydrolase | 8,9-EET + H2O -> 8,9-DHET | cytosol | 3.3.2.9, 3.3.2.10 | EPHX2 or EPHX1 | -
MAR00947 | arachidonate + FADH2 + O2 -> 8,9-EET + FAD + H2O | cytosol | 1.14.14.1 | CYP3A43 or CYP2D6 or CYP3A5 or CYP2C18 or CYP2E1 or CYP2J2 or CYP19A1 or CYP1B1 or CYP2C9 or CYP2C8 or CYP1A1 or CYP1A2 or CYP4B1 or CYP2U1 or CYP3A4 or CYP3A7 or CYP2C19 or CYP2S1 or CYP4F11 or CYP4Z1 or CYP4F12 or CYP4X1 or CYP4F8 or CYP2B6 or CYP2F1 or CYP2A13 or CYP2A7 or CYP2A6 | 8651708
MAR00948 | arachidonate + FADH2 + O2 -> 8,9-EET + FAD + H2O | endoplasmic reticulum | 1.14.14.1 | CYP3A43 or CYP2D6 or CYP3A5 or CYP2C18 or CYP2E1 or CYP2J2 or CYP19A1 or CYP1B1 or CYP2C9 or CYP2C8 or CYP1A1 or CYP1A2 or CYP4B1 or CYP2U1 or CYP3A4 or CYP3A7 or CYP2C19 or CYP2S1 or CYP4F11 or CYP4Z1 or CYP4F12 or CYP4X1 or CYP4F8 or CYP2B6 or CYP2F1 or CYP2A13 or CYP2A7 or CYP2A6 | 8651708
MAR00950 | arachidonate + H+ + NADPH + O2 -> 11,12-EET + H2O + NADP+ | cytosol | 1.14.14.1 | CYP3A43 or CYP2D6 or CYP3A5 or CYP2C18 or CYP2E1 or CYP2J2 or CYP19A1 or CYP1B1 or CYP2C9 or CYP2C8 or CYP1A1 or CYP1A2 or CYP4B1 or CYP2U1 or CYP3A4 or CYP3A7 or CYP2C19 or CYP2S1 or CYP4F11 or CYP4Z1 or CYP4F12 or CYP4X1 or CYP4F8 or CYP2B6 or CYP2F1 or CYP2A13 or CYP2A7 or CYP2A6 | -
11,12-EET hydrolase | 11,12-EET + H2O -> 11,12-DHET | cytosol | 3.3.2.9, 3.3.2.10 | EPHX2 or EPHX1 | -
MAR01065 | 11,12-EET + ATP + CoA + 2 H2O + NAD+ + O2 -> 9,10-epoxy-(6Z,12Z)-octadecadienoic acid + acetyl-CoA + AMP + H2O2 + NADH + PPi | cytosol | 1.1.1.35, 1.3.3.6, 2.3.1.154, 2.3.1.16, 3.1.2.2, 4.2.1.17, 5.1.99.4, 6.2.1.- | ACAA1 or HSD17B10 or HADHA or ACOX3 or ACOT7 or ACOT8 or ACOT2 or ECHS1 or SLC27A1 or HSD17B4 or BAAT or HADHB or HADH or SLC27A2 or SLC27A3 or AASDH or ACOX1 or ACSF2 or SLC27A4 or ACAA2 or ACSF3 or ACOT4 or ACOT1 or AMACR | -
MAR01066 | 9,10-epoxy-(6Z,12Z)-octadecadienoic acid + ATP + CoA + 2 H2O + NAD+ + O2 -> 7,8-epoxy-(4Z,10Z)-hexadecadienoic acid + acetyl-CoA + AMP + 2 H+ + H2O2 + NADH + PPi | cytosol | 1.1.1.35, 1.3.3.6, 2.3.1.154, 2.3.1.16, 3.1.2.2, 4.2.1.17, 5.1.99.4, 6.2.1.- | ACAA1 or HSD17B10 or HADHA or ACOX3 or ACOT7 or ACOT8 or ACOT2 or ECHS1 or SLC27A1 or HSD17B4 or BAAT or HADHB or HADH or SLC27A2 or SLC27A3 or AASDH or ACOX1 or ACSF2 or SLC27A4 or ACAA2 or ACSF3 or ACOT4 or ACOT1 or AMACR | -
MAR01067 | 7,8-epoxy-(4Z,10Z)-hexadecadienoic acid + ATP + CoA + 2 H2O + NAD+ + O2 -> 5,6-epoxy-(8Z)-tetradecenoic acid + acetyl-CoA + AMP + H2O2 + NADH + PPi | cytosol | 1.1.1.35, 1.3.3.6, 2.3.1.154, 2.3.1.16, 3.1.2.2, 4.2.1.17, 5.1.99.4, 6.2.1.- | ACAA1 or HSD17B10 or HADHA or ACOX3 or ACOT7 or ACOT8 or ACOT2 or ECHS1 or SLC27A1 or HSD17B4 or BAAT or HADHB or HADH or SLC27A2 or SLC27A3 or AASDH or ACOX1 or ACSF2 or SLC27A4 or ACAA2 or ACSF3 or ACOT4 or ACOT1 or AMACR | -
MAR00951 | arachidonate + FADH2 + O2 -> 11,12-EET + FAD + H2O | cytosol | 1.14.14.1 | CYP3A43 or CYP2D6 or CYP3A5 or CYP2C18 or CYP2E1 or CYP2J2 or CYP19A1 or CYP1B1 or CYP2C9 or CYP2C8 or CYP1A1 or CYP1A2 or CYP4B1 or CYP2U1 or CYP3A4 or CYP3A7 or CYP2C19 or CYP2S1 or CYP4F11 or CYP4Z1 or CYP4F12 or CYP4X1 or CYP4F8 or CYP2B6 or CYP2F1 or CYP2A13 or CYP2A7 or CYP2A6 | 8651708
MAR00954 | arachidonate + H+ + NADPH + O2 -> 14,15-EET + H2O + NADP+ | cytosol | 1.14.14.1 | CYP3A43 or CYP2D6 or CYP3A5 or CYP2C18 or CYP2E1 or CYP2J2 or CYP19A1 or CYP1B1 or CYP2C9 or CYP2C8 or CYP1A1 or CYP1A2 or CYP4B1 or CYP2U1 or CYP3A4 or CYP3A7 or CYP2C19 or CYP2S1 or CYP4F11 or CYP4Z1 or CYP4F12 or CYP4X1 or CYP4F8 or CYP2B6 or CYP2F1 or CYP2A13 or CYP2A7 or CYP2A6 | -
14,15-EET hydrolase | 14,15-EET + H2O -> 14,15-DHET | cytosol | 3.3.2.9, 3.3.2.10 | EPHX2 or EPHX1 | -
MAR01068 | 14,15-EET + ATP + CoA + 2 H2O + NAD+ + O2 -> 12,13-epoxy-(6Z,9Z)-octadecadienoic acid + acetyl-CoA + AMP + H2O2 + NADH + PPi | cytosol | 1.1.1.35, 1.3.3.6, 2.3.1.154, 2.3.1.16, 3.1.2.2, 4.2.1.17, 5.1.99.4, 6.2.1.- | ACAA1 or HSD17B10 or HADHA or ACOX3 or ACOT7 or ACOT8 or ACOT2 or ECHS1 or SLC27A1 or HSD17B4 or BAAT or HADHB or HADH or SLC27A2 or SLC27A3 or AASDH or ACOX1 or ACSF2 or SLC27A4 or ACAA2 or ACSF3 or ACOT4 or ACOT1 or AMACR | -
MAR01069 | 12,13-epoxy-(6Z,9Z)-octadecadienoic acid + ATP + CoA + 2 H2O + NAD+ + O2 -> 10,11-epoxy-(4Z,7Z)-hexadecadienoic acid + acetyl-CoA + AMP + 2 H+ + H2O2 + NADH + PPi | cytosol | 1.1.1.35, 1.3.3.6, 2.3.1.154, 2.3.1.16, 3.1.2.2, 4.2.1.17, 5.1.99.4, 6.2.1.- | ACAA1 or HSD17B10 or HADHA or ACOX3 or ACOT7 or ACOT8 or ACOT2 or ECHS1 or SLC27A1 or HSD17B4 or BAAT or HADHB or HADH or SLC27A2 or SLC27A3 or AASDH or ACOX1 or ACSF2 or SLC27A4 or ACAA2 or ACSF3 or ACOT4 or ACOT1 or AMACR | -
MAR01070 | 10,11-epoxy-(4Z,7Z)-hexadecadienoic acid + ATP + CoA + H+ + 2 H2O + NAD+ + O2 -> 8,9-epoxy-(5Z)-tetradecenoic acid + acetyl-CoA + AMP + H2O2 + NADH + PPi | cytosol | 1.1.1.35, 1.3.3.6, 2.3.1.154, 2.3.1.16, 3.1.2.2, 4.2.1.17, 5.1.99.4, 6.2.1.- | ACAA1 or HSD17B10 or HADHA or ACOX3 or ACOT7 or ACOT8 or ACOT2 or ECHS1 or SLC27A1 or HSD17B4 or BAAT or HADHB or HADH or SLC27A2 or SLC27A3 or AASDH or ACOX1 or ACSF2 or SLC27A4 or ACAA2 or ACSF3 or ACOT4 or ACOT1 or AMACR | -
MAR00955 | arachidonate + FADH2 + O2 -> 14,15-EET + FAD + H2O | cytosol | 1.14.14.1 | CYP3A43 or CYP2D6 or CYP3A5 or CYP2C18 or CYP2E1 or CYP2J2 or CYP19A1 or CYP1B1 or CYP2C9 or CYP2C8 or CYP1A1 or CYP1A2 or CYP4B1 or CYP2U1 or CYP3A4 or CYP3A7 or CYP2C19 or CYP2S1 or CYP4F11 or CYP4Z1 or CYP4F12 or CYP4X1 or CYP4F8 or CYP2B6 or CYP2F1 or CYP2A13 or CYP2A7 or CYP2A6 | 8651708
MAR00956 | arachidonate + FADH2 + O2 -> 14,15-EET + FAD + H2O | endoplasmic reticulum | 1.14.14.1 | CYP3A43 or CYP2D6 or CYP3A5 or CYP2C18 or CYP2E1 or CYP2J2 or CYP19A1 or CYP1B1 or CYP2C9 or CYP2C8 or CYP1A1 or CYP1A2 or CYP4B1 or CYP2U1 or CYP3A4 or CYP3A7 or CYP2C19 or CYP2S1 or CYP4F11 or CYP4Z1 or CYP4F12 or CYP4X1 or CYP4F8 or CYP2B6 or CYP2F1 or CYP2A13 or CYP2A7 or CYP2A6 | 8651708
Arachidonate:oxygen 5-oxidoreductase | arachidonate + O2 -> 5(S)-HPETE | cytosol | 1.13.11.34 | ALOX5 | 3118366, 3164719, 3006030
arachidonate:oxygen 5-oxidoreductase | 5(S)-HPETE -> H2O + leukotriene A4 | cytosol | 1.13.11.34 | ALOX5 | 3164719, 3118366, 3006030
Glutathione: 5-HPETE oxidoreductase | 5(S)-HPETE + 2 GSH -> 5(S)-HETE + GSSG + H2O | cytosol | 1.11.1.9 | GPX7 or PRDX6 or GPX8 or GPX4 or GPX2 or GPX6 or GPX3 or GPX5 or GPX1 | -
MAR00961 | 5(S)-HETE + 2 H+ + O2 -> H2O + leukotriene B4 | cytosol | 1.13.11.31 | ALOX12 | 1326548, 7929234
Carbonyl Reductase (NADPH) | leukotriene B4 + NADP+ <-> 5-oxo-12-HETE + H+ + NADPH | cytosol | 1.1.1.184 | CBR1 or CBR3 | 1326548, 7929234
MAR00979 | 5-oxo-12-HETE <-> 5-oxo-6-trans-LTB4 | cytosol | - | - | 1326548, 7929234
MAR00980 | 5,12-DiHETE + NADP+ <-> 5-oxo-12-HETE + H+ + NADPH | cytosol | 1.1.1.184 | DHRS4 or CBR1 or CBR3 | 7929234, 1326548
Leukotriene-B4 20-Monooxygenase | H+ + leukotriene B4 + NADPH + O2 -> 5,12,20-TriHETE + H2O + NADP+ | cytosol | 1.14.13.30 | - | 10224163, 2377602, 9837935
MAR00969 | 5(S)-HETE + H+ + NADPH + O2 -> 20-hydroxy-5S-HETE + H2O + NADP+ | cytosol | 1.14.13.30 | CYP4F11 or CYP4F22 or CYP4F2 or CYP4F8 or CYP4F3 | 7929234, 1326548
MAR00971 | 5(S)-HETE + 2 H+ + O2 -> 5,15-DiHETE + H2O | cytosol | 1.13.11.34 | ALOX5 | 1326548, 7929234
MAR00973 | 5(S)-HETE + NADP+ <-> 5-oxo-ETE + H+ + NADPH | cytosol | 1.1.1.184 | DHRS4 or CBR1 or CBR3 | 1326548, 7929234
MAR00976 | 5-oxo-ETE + 2 H+ + O2 -> 5-oxo-12-HETE + H2O | cytosol | 1.13.11.31 | ALOX12 | 7929234, 1326548
Arachidonate 12-Lipoxygenase | 2 5-oxo-ETE + O2 -> 2 5-oxo-12-HETE | cytosol | 1.13.11.31 | ALOX12 | 1326548, 7929234
Glutathione: 15-HPETE oxidoreductase | 15(S)-HETE + GSSG + H2O <-> 15(S)-HPETE + 2 GSH | cytosol | 1.11.1.9 | GPX7 or PRDX6 or GPX8 or GPX4 or GPX2 or GPX6 or GPX3 or GPX5 or GPX1 | -
MAR00991 | 15(S)-HPETE <-> 15H-11,12-EETA | cytosol | 1.14.14.1 | CYP3A43 or CYP2D6 or CYP3A5 or CYP2C18 or CYP2E1 or CYP2J2 or CYP19A1 or CYP1B1 or CYP2C9 or CYP2C8 or CYP1A1 or CYP1A2 or CYP4B1 or CYP2U1 or CYP3A4 or CYP3A7 or CYP2C19 or CYP2S1 or CYP4F11 or CYP4Z1 or CYP4F12 or CYP4X1 or CYP4F8 or CYP2B6 or CYP2F1 or CYP2A13 or CYP2A7 or CYP2A6 | -
MAR00992 | 11,12,15-THETA <-> 15H-11,12-EETA + H2O | cytosol | 1.14.14.1 | CYP3A43 or CYP2D6 or CYP3A5 or CYP2C18 or CYP2E1 or CYP2J2 or CYP19A1 or CYP1B1 or CYP2C9 or CYP2C8 or CYP1A1 or CYP1A2 or CYP4B1 or CYP2U1 or CYP3A4 or CYP3A7 or CYP2C19 or CYP2S1 or CYP4F11 or CYP4Z1 or CYP4F12 or CYP4X1 or CYP4F8 or CYP2B6 or CYP2F1 or CYP2A13 or CYP2A7 or CYP2A6 | -
MAR00993 | 11h-14,15-EETA <-> 15(S)-HPETE | cytosol | 1.14.14.1 | CYP3A43 or CYP2D6 or CYP3A5 or CYP2C18 or CYP2E1 or CYP2J2 or CYP19A1 or CYP1B1 or CYP2C9 or CYP2C8 or CYP1A1 or CYP1A2 or CYP4B1 or CYP2U1 or CYP3A4 or CYP3A7 or CYP2C19 or CYP2S1 or CYP4F11 or CYP4Z1 or CYP4F12 or CYP4X1 or CYP4F8 or CYP2B6 or CYP2F1 or CYP2A13 or CYP2A7 or CYP2A6 | -
MAR01010 | 14,15-DiHETE <-> 15(S)-HPETE | cytosol | 1.13.11.31 | ALOX12 | 10224163
MAR01015 | 15(S)-HPETE + O2 -> 5,6-epoxytetraene + H2O2 | cytosol | 1.13.11.34 | ALOX5 | 9870464, 11323741
MAR01020 | 5,6-epoxytetraene + H2O <-> lipoxin B4 | cytosol | 3.3.2.9, 3.3.2.10 | EPHX2 or EPHX1 | 11323741, 9870464
MAR01025 | 5,6-epoxytetraene + H2O <-> lipoxin A4 | cytosol | 3.3.2.9, 3.3.2.10 | EPHX2 or EPHX1 | 9870464, 11323741
MAR01037 | 12(S)-HPETE + 2 GSH -> 12(S)-HETE + GSSG + H2O | cytosol | 1.13.11.31 | ALOX12 | -
MAR01040 | 12(S)-HETE + NADP+ -> 12-oxoETE + H+ + NADPH | cytosol | - | - | -
MAR01071 | 12(S)-HETE + H+ + NADPH + O2 -> 12,20-diHETE + H2O + NADP+ | cytosol | 1.14.13.30 | CYP4F11 or CYP4F22 or CYP4F2 or CYP4F8 or CYP4F3 | 3040745
MAR01073 | 12(S)-HETE + 2 H+ + O2 -> 11,12-dihydroxy-(5E,7E,9E,14Z)-eicosatetraenoate + H2O | cytosol | 1.13.11.31 | ALOX12 | -
MAR01074 | 12(S)-HETE + H+ + NADH <-> 12-hetre + NAD+ | cytosol | 1.3.1.- | PTGR1 or HSD17B12 or TECRL | -
MAR01075 | 12(S)-HETE + 2 H+ + O2 -> H2O + leukotriene B4 | cytosol | 1.13.11.34 | ALOX5 | 9837935, 2377602, 10224163
MAR01050 | GSH + hepoxilin A3 <-> hepoxilin A3-c | cytosol | 2.5.1.18 | MGST1 or GSTO2 or GSTP1 or MGST2 or GSTZ1 or GSTT2B or GSTM1 or GSTM5 or GSTM3 or MGST3 or PTGES or GSTO1 or HPGDS or GSTM4 or GSTA4 or GSTA3 or GSTA5 or GSTK1 or GSTM2 or GSTA1 or GSTA2 | 9755286
MAR01063 | 8(S)-HPETE + 2 GSH -> 8(S)-HETE + GSSG + H2O | cytosol | 1.13.11.31 | ALOX12 | -
Glutathione: 5-HPETE oxidoreductase | 5(S)-HPETE + 2 GSH -> 5(S)-HETE + GSSG + H2O | mitochondria | 1.11.1.9 | GPX7 or PRDX6 or GPX8 or GPX4 or GPX2 or GPX6 or GPX3 or GPX5 or GPX1 | -
MAR00964 | 5(S)-HETE + 2 H+ + O2 -> H2O + leukotriene B4 | mitochondria | 1.13.11.31 | ALOX12 | 1326548, 7929234
Carbonyl Reductase (NADPH) | leukotriene B4 + NADP+ <-> H+ + NADPH + 5-oxo-12-HETE | mitochondria | 1.1.1.184 | DHRS4 | 1326548, 7929234
Carbonyl Reductase (NADPH) | 5(S)-HETE + NADP+ <-> H+ + NADPH + 5-oxo-ETE | mitochondria | 1.1.1.184 | DHRS4 | 1326548, 7929234
Arachidonate 12-Lipoxygenase | O2 + 2 5-oxo-ETE -> 2 5-oxo-12-HETE | mitochondria | 1.13.11.31 | - | 1326548, 7929234
MAR00967 | 5(S)-HETE + 2 H+ + O2 -> H2O + leukotriene B4 | endoplasmic reticulum | 1.13.11.31 | ALOX12 | 1326548, 7929234
Leukotriene-B4 20-Monooxygenase | H+ + leukotriene B4 + NADPH + O2 -> H2O + NADP+ + 5,12,20-TriHETE | endoplasmic reticulum | 1.14.13.30 | CYP4F22 or CYP4F2 or CYP4F3 | 10224163, 2377602, 9837935
MAR00981 | 5,12-DiHETE + H+ + NADPH + O2 -> 5,12,20-TriHETE + H2O + NADP+ | cytosol | 1.14.13.30 | CYP4F11 or CYP4F22 or CYP4F2 or CYP4F8 or CYP4F3 | 9837935, 2377602, 10224163
arachidonate:oxygen 15-oxidoreductase | arachidonate + O2 -> 15(S)-HPETE | cytosol | 1.13.11.33 | ALOX15 or ALOX15B | -
arachidonate:oxygen 15-oxidoreductase | arachidonate + O2 -> 15(S)-HPETE | nucleus | 1.13.11.33 | ALOX15 or ALOX15B | -
MAR01011 | 14,15-DiHETE <-> 15(S)-HPETE | nucleus | 1.13.11.31 | ALOX12 | 10224163
MAR01016 | 15(S)-HPETE + O2 -> 5,6-epoxytetraene + H2O2 | nucleus | 1.13.11.34 | ALOX5 | 9870464, 11323741
MAR01021 | 5,6-epoxytetraene + H2O <-> lipoxin B4 | nucleus | 3.3.2.9, 3.3.2.10 | EPHX2 or EPHX1 | 11323741, 9870464
MAR01026 | 5,6-epoxytetraene + H2O <-> lipoxin A4 | nucleus | 3.3.2.9, 3.3.2.10 | EPHX2 or EPHX1 | 9870464, 11323741
arachidonate:oxygen 15-oxidoreductase | arachidonate + O2 -> 15(S)-HPETE | endoplasmic reticulum | 1.13.11.33 | ALOX15 or ALOX15B | -
MAR01017 | 15(S)-HPETE + O2 -> 5,6-epoxytetraene + H2O2 | endoplasmic reticulum | 1.13.11.34 | ALOX5 | 9870464, 11323741
MAR01022 | 5,6-epoxytetraene + H2O <-> lipoxin B4 | endoplasmic reticulum | 3.3.2.9, 3.3.2.10 | EPHX2 or EPHX1 | 11323741, 9870464
MAR01027 | 5,6-epoxytetraene + H2O <-> lipoxin A4 | endoplasmic reticulum | 3.3.2.9, 3.3.2.10 | EPHX2 or EPHX1 | 9870464, 11323741
(15S)-15-Hydroxy-5,8,11-cis-13-trans-icosatetraenoate:NADP+ 15-oxidoreductase | 15(S)-HETE + NADP+ -> 15-oxoETE + H+ + NADPH | cytosol | 1.1.1.232 | - | -
(15S)-15-Hydroxy-5,8,11-cis-13-trans-icosatetraenoate:NAD+ 15-oxidoreductase | 15(S)-HETE + NAD+ -> 15-oxoETE + H+ + NADH | cytosol | 1.1.1.232 | - | -
MAR00994 | 11,14,15-THETA <-> 11h-14,15-EETA + H2O | cytosol | 1.14.14.1 | CYP3A43 or CYP2D6 or CYP3A5 or CYP2C18 or CYP2E1 or CYP2J2 or CYP19A1 or CYP1B1 or CYP2C9 or CYP2C8 or CYP1A1 or CYP1A2 or CYP4B1 or CYP2U1 or CYP3A4 or CYP3A7 or CYP2C19 or CYP2S1 or CYP4F11 or CYP4Z1 or CYP4F12 or CYP4X1 or CYP4F8 or CYP2B6 or CYP2F1 or CYP2A13 or CYP2A7 or CYP2A6 | -
MAR00995 | arachidonate + H+ + NADPH + O2 -> 15(R)-HETE + H2O + NADP+ | cytosol | 1.14.99.1 | PTGS2 or PTGS1 | -
MAR00998 | 15(R)-HETE + O2 -> (5S,6S)-epoxy-(15R)-hydroxy-ETE + H2O | cytosol | 1.13.11.34 | ALOX5 | 11323741, 11323741, 9870464
MAR01002 | (5S,6S)-epoxy-(15R)-hydroxy-ETE + H2O <-> 15-epi-lipoxin A4 | cytosol | 3.3.2.9, 3.3.2.10 | EPHX2 or EPHX1 | 11323741, 9870464, 11323741
MAR01006 | (5S,6S)-epoxy-(15R)-hydroxy-ETE + H2O <-> 15-epi-lipoxin B4 | cytosol | 3.3.2.9, 3.3.2.10 | EPHX2 or EPHX1 | 11323741, 11323741, 9870464
MAR00997 | arachidonate + H+ + NADPH + O2 -> 15(R)-HETE + H2O + NADP+ | endoplasmic reticulum | 1.14.99.1 | PTGS2 or PTGS1 | -
MAR01000 | 15(R)-HETE + O2 -> (5S,6S)-epoxy-(15R)-hydroxy-ETE + H2O | endoplasmic reticulum | 1.13.11.34 | ALOX5 | 11323741, 11323741, 9870464
MAR01004 | (5S,6S)-epoxy-(15R)-hydroxy-ETE + H2O <-> 15-epi-lipoxin A4 | endoplasmic reticulum | 3.3.2.9, 3.3.2.10 | EPHX2 or EPHX1 | 11323741, 9870464, 11323741
MAR01008 | (5S,6S)-epoxy-(15R)-hydroxy-ETE + H2O <-> 15-epi-lipoxin B4 | endoplasmic reticulum | 3.3.2.9, 3.3.2.10 | EPHX2 or EPHX1 | 11323741, 11323741, 9870464
MAR01013 | 14,15-DiHETE + 2 H+ + O2 -> H2O + lipoxin B4 | cytosol | 1.13.11.34 | ALOX5 | 9870464, 11323741
MAR01014 | 14,15-DiHETE + 2 H+ + O2 -> H2O + lipoxin B4 | nucleus | 1.13.11.34 | ALOX5 | 9870464, 11323741
arachidonate:oxygen 12-oxidoreductase | arachidonate + O2 -> 12(S)-HPETE | cytosol | 1.13.11.31 | ALOX12 | -
12-HPETE hydroxymutase | 12(S)-HPETE <-> hepoxilin B3 | cytosol | 5.4.4.- | - | -
Hepoxilin B3 hydrolase | H2O + hepoxilin B3 <-> trioxilin B3 | cytosol | - | - | -
12-HPETE hydroxymutase | 12(S)-HPETE <-> hepoxilin A3 | cytosol | 1.11.1.9 | GPX7 or PRDX6 or GPX8 or GPX4 or GPX2 or GPX6 or GPX3 or GPX5 or GPX1 | 9837935, 3942774, 2377602, 10224163
MAR01055 | H2O + hepoxilin A3 <-> trioxilin A3 | cytosol | 3.3.2.9, 3.3.2.10 | EPHX2 or EPHX1 | 3942774
MAR01059 | H+ + hepoxilin A3 + NADPH + O2 -> 20-OH-hepoxilin A3 + H2O + NADP+ | cytosol | 1.14.13.30 | CYP4F11 or CYP4F22 or CYP4F2 or CYP4F8 or CYP4F3 | 9837935, 2377602, 10224163
arachidonate:oxygen 12-oxidoreductase | arachidonate + O2 -> 12(S)-HPETE | extracellular | 1.13.11.31 | ALOX12 | -
12-HPETE hydroxymutase | 12(S)-HPETE <-> hepoxilin A3 | extracellular | 1.11.1.9 | GPX7 or PRDX6 or GPX8 or GPX4 or GPX2 or GPX6 or GPX3 or GPX5 or GPX1 | 9837935, 3942774, 2377602, 10224163
arachidonate:oxygen 12-oxidoreductase | arachidonate + O2 -> 12(S)-HPETE | endoplasmic reticulum | 1.13.11.31 | ALOX12 | -
MAR01039 | 12(S)-HPETE + 2 GSH -> 12(S)-HETE + GSSG + H2O | endoplasmic reticulum | 1.13.11.31 | ALOX12 | -
MAR01072 | 12(S)-HETE + H+ + NADPH + O2 -> 12,20-diHETE + H2O + NADP+ | endoplasmic reticulum | 1.14.13.30 | CYP4F11 or CYP4F22 or CYP4F2 or CYP4F8 or CYP4F3 | 3040745
MAR01077 | 12(S)-HETE + 2 H+ + O2 -> H2O + leukotriene B4 | endoplasmic reticulum | 1.13.11.34 | ALOX5 | 9837935, 2377602, 10224163
12-HPETE hydroxymutase | 12(S)-HPETE <-> hepoxilin A3 | endoplasmic reticulum | 1.11.1.9 | GPX7 or PRDX6 or GPX8 or GPX4 or GPX2 or GPX6 or GPX3 or GPX5 or GPX1 | 9837935, 3942774, 2377602, 10224163
MAR01053 | GSH + hepoxilin A3 <-> hepoxilin A3-c | endoplasmic reticulum | 2.5.1.18 | MGST1 or GSTO2 or GSTP1 or MGST2 or GSTZ1 or GSTT2B or GSTM1 or GSTM5 or GSTM3 or MGST3 or PTGES or GSTO1 or HPGDS or GSTM4 or GSTA4 or GSTA3 or GSTA5 or GSTK1 or GSTM2 or GSTA1 or GSTA2 | 9755286
MAR01057 | H2O + hepoxilin A3 <-> trioxilin A3 | endoplasmic reticulum | 3.3.2.9, 3.3.2.10 | EPHX2 or EPHX1 | 3942774
MAR01061 | H+ + hepoxilin A3 + NADPH + O2 -> 20-OH-hepoxilin A3 + H2O + NADP+ | endoplasmic reticulum | 1.14.13.30 | CYP4F11 or CYP4F22 or CYP4F2 or CYP4F8 or CYP4F3 | 9837935, 2377602, 10224163
Arachidonate:oxygen 8-oxidoreductase | arachidonate + O2 -> 8(S)-HPETE | cytosol | 1.13.11.31 | ALOX12 | -
Arachidonate: oxygen 11-oxidoreductase | arachidonate + O2 -> (11R)-HPETE | cytosol | 1.13.11.31 | ALOX12 | -
MAR01079 | arachidonate + glycerol + 5 H+ -> 2 H2O + noladin-ether | cytosol | 3.5.1.99 | FAAH | -
MAR03015 | arachidonyl-CoA + H2O -> arachidonate + CoA + H+ | peroxisome | 3.1.2.2, 3.1.2.22 | ACOT7 or ACOT2 or PPT1 or BAAT or ACOT4 or ACOT1 or ACOT6 or PPT2 or EGFL8 | 10092594, 6151837
arachidonate:oxygen 15-oxidoreductase | arachidonate + O2 -> 15(S)-HPETE | peroxisome | 1.13.11.33 | ALOX15 or ALOX15B | -
MAR01018 | 15(S)-HPETE + FAD -> 5,6-epoxytetraene + FADH2 | peroxisome | 1.13.11.34 | ALOX5 | 9870464, 11323741
MAR01023 | 5,6-epoxytetraene + H2O <-> lipoxin B4 | peroxisome | 3.3.2.9, 3.3.2.10 | EPHX2 or EPHX1 | 11323741, 9870464
MAR01028 | 5,6-epoxytetraene + H2O <-> lipoxin A4 | peroxisome | 3.3.2.9, 3.3.2.10 | EPHX2 or EPHX1 | 9870464, 11323741
MAR00996 | arachidonate + H+ + NADPH + O2 -> 15(R)-HETE + H2O + NADP+ | peroxisome | 1.14.99.1 | PTGS2 or PTGS1 | -
MAR00999 | 15(R)-HETE + O2 -> (5S,6S)-epoxy-(15R)-hydroxy-ETE + H2O | peroxisome | 1.13.11.34 | ALOX5 | 11323741, 11323741, 9870464
MAR01003 | (5S,6S)-epoxy-(15R)-hydroxy-ETE + H2O <-> 15-epi-lipoxin A4 | peroxisome | 3.3.2.9, 3.3.2.10 | EPHX2 or EPHX1 | 11323741, 9870464, 11323741
MAR01007 | (5S,6S)-epoxy-(15R)-hydroxy-ETE + H2O <-> 15-epi-lipoxin B4 | peroxisome | 3.3.2.9, 3.3.2.10 | EPHX2 or EPHX1 | 11323741, 11323741, 9870464
arachidonate:oxygen 12-oxidoreductase | arachidonate + O2 -> 12(S)-HPETE | peroxisome | 1.13.11.31 | ALOX12 | -
12-HPETE hydroxymutase | 12(S)-HPETE <-> hepoxilin A3 | peroxisome | 1.11.1.9 | GPX7 or PRDX6 or GPX8 or GPX4 or GPX2 or GPX6 or GPX3 or GPX5 or GPX1 | 9837935, 3942774, 2377602, 10224163
MAR01054 | GSH + hepoxilin A3 <-> hepoxilin A3-c | peroxisome | 2.5.1.18 | MGST1 or GSTO2 or GSTP1 or MGST2 or GSTZ1 or GSTT2B or GSTM1 or GSTM5 or GSTM3 or MGST3 or PTGES or GSTO1 or HPGDS or GSTM4 or GSTA4 or GSTA3 or GSTA5 or GSTK1 or GSTM2 or GSTA1 or GSTA2 | 9755286
MAR01058 | H2O + hepoxilin A3 <-> trioxilin A3 | peroxisome | 3.3.2.9, 3.3.2.10 | EPHX2 or EPHX1 | 3942774
Arachidonate 5-Lipoxygenase | O2 + 15(R)-HETE -> H2O + (5S,6S)-epoxy-(15R)-hydroxy-ETE | nucleus | 1.13.11.34 | ALOX5 | 11323741, 9870464
Unspecific Monooxygenase | arachidonate + FADH2 + O2 -> FAD + H2O + 11,12-EET | endoplasmic reticulum | 1.14.14.1 | CYP3A43 or CYP2D6 or CYP3A5 or CYP2C18 or CYP2E1 or CYP2J2 or CYP19A1 or CYP1B1 or CYP2C9 or CYP2C8 or CYP1A1 or CYP1A2 or CYP4B1 or CYP3A4 or CYP3A7 or CYP2S1 or CYP4F11 or CYP4Z1 or CYP4F12 or CYP4X1 or CYP4F8 or CYP2B6 or CYP2F1 or CYP2A13 or CYP2A7 or CYP2A6 | 8651708
Leukotriene-B4 20-Monooxygenase | 5(S)-HETE + H+ + NADPH + O2 -> H2O + NADP+ + 20-hydroxy-5S-HETE | endoplasmic reticulum | 1.14.13.30 | CYP4F22 or CYP4F2 or CYP4F3 | 1326548, 7929234
Arachidonate 5-Lipoxygenase | O2 + 2 5(S)-HETE -> 2 5,15-DiHETE | nucleus | 1.13.11.34 | ALOX5 | 1326548, 7929234
Carbonyl Reductase (NADPH) | NADP+ + 5(S)-HETE <-> H+ + NADPH + 5-oxo-ETE | peroxisome | 1.1.1.184 | DHRS4 | 1326548, 7929234
Arachidonate 12-Lipoxygenase | O2 + 2 5-oxo-ETE -> 2 5-oxo-12-HETE | peroxisome | 1.13.11.31 | - | 1326548, 7929234
Carbonyl Reductase (NADPH) | leukotriene B4 + NADP+ <-> H+ + NADPH + 5-oxo-12-HETE | peroxisome | 1.1.1.184 | DHRS4 | 1326548, 7929234
Arachidonate 5-Lipoxygenase | O2 + 2 12(S)-HETE -> 2 leukotriene B4 | nucleus | 1.13.11.34 | ALOX5 | 10224163, 2377602, 9837935
Glutathione Peroxidase | 12(S)-HPETE <-> hepoxilin A3 | mitochondria | 1.11.1.9 | GPX4 or GPX1 | 10224163, 2377602, 3942774, 9837935
Glutathione Transferase | GSH + hepoxilin A3 <-> hepoxilin A3-c | mitochondria | 2.5.1.18 | MGST1 or GSTZ1 or GSTK1 | 9755286
Glutathione Peroxidase | 12(S)-HPETE <-> hepoxilin A3 | nucleus | 1.11.1.9 | GPX4 | 10224163, 2377602, 3942774, 9837935
Arachidonate 12-Lipoxygenase | O2 + 2 5(S)-HETE -> 2 leukotriene B4 | nucleus | 1.13.11.31 | - | 1326548, 7929234
Arachidonate 12-Lipoxygenase | O2 + 2 5(S)-HETE -> 2 leukotriene B4 | peroxisome | 1.13.11.31 | - | 1326548, 7929234
MAR20018 | 13,14-dihydro-15-oxo-prostaglandin E2 + NADP+ -> H+ + 15-oxoprostaglandin E2 + NADPH | Golgi apparatus | 1.3.1.48 | PTGR3 or PTGR3 | -
MAR20019 | NADP+ + 13,14-dihydro-15-oxo-prostaglandin E2 -> H+ + NADPH + 15-oxoprostaglandin E2 | nucleus | 1.3.1.48 | PTGR3 or PTGR3 | -